Cardiolipin Biosynthesis CL(20:5(5Z,8Z,11Z,14Z,17Z)/16:1(9Z)/16:0/18:0) (SMP0236577)

Organism: Homo sapiens
Category: Metabolite Pathway / Metabolic

Reactions among these elements
1. Dihydroxyacetone phosphate + NADH => Glycerol 3-phosphate + NAD; catalyst: Glycerol-3-phosphate dehydrogenase [NAD(+)], cytoplasmic (GPD1)
2. Eicosapentaenoyl-CoA + Glycerol 3-phosphate => Coenzyme A + LysoPA(20:5(5Z,8Z,11Z,14Z,17Z)/0:0); catalyst: Glycerol-3-phosphate acyltransferase (GPAM)

Proteins
Glycerol-3-phosphate dehydrogenase [NAD(+)], cytoplasmic (GPD1, P21695); 1-Acyl-sn-glycerol-3-phosphate acyltransferase epsilon (AGPAT5, Q9NUQ2); Phosphatidate cytidylyltransferase 2 (CDS2, O95674); CDP-diacylglycerol--glycerol-3-phosphate 3-phosphatidyltransferase, mitochondrial (PGS1, Q32NB8); Phosphatidylglycerophosphatase and protein-tyrosine phosphatase 1 (PTPMT1, Q8WUK0); Cardiolipin synthase (CRLS1, Q9UJA2); Glycerol-3-phosphate acyltransferase

Genes in the diagram
GPAM

Metabolites
CDP-DG(16:0/18:0); Coenzyme A; Cytidine monophosphate; Cytidine triphosphate; Dihydroxyacetone phosphate; Eicosapentaenoyl-CoA; Glycerol 3-phosphate; Hydrogen Ion; LysoPA(20:5(5Z,8Z,11Z,14Z,17Z)/0:0); NAD; NADH; PA(20:5(5Z,8Z,11Z,14Z,17Z)/16:1(9Z)); Palmitoleyl-CoA; PG(16:0/16:0); Phosphate; Pyrophosphate; Water

Summary
Cardiolipin (CL) is an important component of the inner mitochondrial membrane where it constitutes about 20% of the total lipid composition. It is essential for the optimal function of numerous enzymes that are involved in mitochondrial energy metabolism (Wikipedia). Cardiolipin biosynthesis occurs mainly in the mitochondria, but there also exists an alternative synthesis route for CDP-diacylglycerol that takes place in the endoplasmic reticulum. This second route may supplement this pathway. All membrane-localized enzymes are coloured dark green in the image. First, dihydroxyacetone phosphate (or glycerone phosphate) from glycolysis is used by the cytosolic enzyme glycerol-3-phosphate dehydrogenase [NAD(+)] to synthesize sn-glycerol 3-phosphate. Second, the mitochondrial outer membrane enzyme glycerol-3-phosphate acyltransferase esterifies an acyl-group to the sn-1 position of sn-glycerol 3-phosphate to form 1-acyl-sn-glycerol 3-phosphate (lysophosphatidic acid or LPA). Third, the enzyme 1-acyl-sn-glycerol-3-phosphate acyltransferase converts LPA into phosphatidic acid (PA or 1,2-diacyl-sn-glycerol 3-phosphate) by esterifying an acyl-group to the sn-2 position of the glycerol backbone. PA is then transferred to the inner mitochondrial membrane to continue cardiolipin synthesis. Fourth, magnesium-dependent phosphatidate cytidylyltransferase catalyzes the conversion of PA into CDP-diacylglycerol. Fifth, CDP-diacylglycerol--glycerol-3-phosphate 3-phosphatidyltransferase synthesizes phosphatidylglycerophosphate (PGP). Sixth, phosphatidylglycerophosphatase and protein-tyrosine phosphatase dephosphorylates PGP to form phosphatidylglycerol (PG). Last, cardiolipin synthase catalyzes the synthesis of cardiolipin by transferring a phosphatidyl group from a second CDP-diacylglycerol to PG. It requires a divalent metal cation cofactor.

References
PMID 16678169, PMID 21173190, PMID 22409430, PMID 18238778, PMID 24549054, PMID 7772607, PMID 14702039, PMID 17974005